Glycine, serine and threonine metabolism in Homo sapiens
Subsystem of blankName (saracardoso/Metabolic_Models), a genome-scale metabolic model of Homo sapiens. It holds 63 reactions and 50 genes.

1. MAR00457, EC 2.7.1.31
   ATP + glycerate → 3-phospho-D-glycerate + ADP + H+  (cytosol)
   Genes: GLYCTK
   Evidence: PMID 16753811, 216417, 2537226, 6252205

2. MAR03839, EC 1.1.1.95
   3-phospho-D-glycerate + NAD+ ⇌ 3-phosphonooxypyruvate + H+ + NADH  (cytosol)
   Genes: PHGDH or UBAC2
   Evidence: PMID 14645240

3. MAR03841, EC 2.6.1.52
   3-phosphonooxypyruvate + glutamate ⇌ 3-phosphoserine + AKG  (cytosol)
   Genes: PSAT1
   Evidence: PMID 12633500, 6089514

4. MAR03843, EC 3.1.3.3
   3-phosphoserine + H2O → Pi + serine  (cytosol)
   Genes: VPS29 or PSPH
   Evidence: PMID 4307821 Closed in the default model.

5. MAR03845, EC 2.1.2.1
   serine + THF ⇌ 5,10-methylene-THF + glycine + H2O  (cytosol)
   Genes: SHMT1
   Evidence: PMID 10762066, 6821365, 8505317

6. MAR03901, EC 2.1.1.20
   glycine + SAM → H+ + SAH + sarcosine  (cytosol)
   Genes: GNMT
   Evidence: PMID 9597750 Closed in the default model.

7. MAR04700, EC 1.5.8.4
   formaldehyde + H+ + NADPH + sarcosine → dimethylglycine + H2O + NADP+  (cytosol)
   Genes: PDPR or DMGDH Closed in the default model.

8. MAR04582, EC 2.1.4.1
   arginine + glycine → guanidinoacetate + ornithine  (cytosol)
   Genes: GATM
   Evidence: PMID 15465786, 9148748 Closed in the default model.

9. Formation of Hexanoyl-Glycine (MAR11555), EC 2.3.1.13
   glycine + hexanoyl-CoA → CoA + H+ + Hexanoyl-Glycine  (cytosol)
   Genes: GLYAT
   Evidence: PMID 500826, 8283379, 22133302, 8725270 Closed in the default model.

10. Formation of Suberyl-Glycine (MAR11562), EC 2.3.1.13
   glycine + Suberyl Coenzyme A → CoA + H+ + Suberyl-Glycine  (cytosol)
   Genes: GLYAT
   Evidence: PMID 2775902, 947635 Closed in the default model.

11. MAR03883, EC 4.3.1.17, 4.3.1.19
   serine → H+ + NH3 + pyruvate  (cytosol)
   Genes: SDS or SDSL or SRR
   Evidence: PMID 4433562 Closed in the default model.

12. MAR04198, EC 2.6.1.51
   pyruvate + serine → alanine + hydroxypyruvate  (cytosol)
   Genes: AGXT
   Evidence: PMID 10347152, 6469715

13. MAR04200, EC 4.3.1.17, 4.3.1.19
   serine → dehydroalanine + H2O  (cytosol)
   Genes: SDS or SDSL or SRR
   Evidence: PMID 4433562

14. MAR03974, EC 4.3.1.17, 4.3.1.19
   dehydroalanine + H2O → H+ + NH3 + pyruvate  (cytosol)
   Genes: SDS or SDSL or SRR
   Evidence: PMID 15618015, 4156834 Closed in the default model.

15. MAR00460, EC 2.7.1.31
   ATP + glycerate → 3-phospho-D-glycerate + ADP + H+  (mitochondria)
   Genes: GLYCTK
   Evidence: PMID 16753811, 216417, 2537226, 6252205

16. MAR03750, EC 2.3.1.13
   CoA + H+ + isobutyrylglycine → glycine + isobutyryl-CoA  (mitochondria)
   Genes: GLYAT or GLYATL2 or GLYATL1
   Evidence: PMID 3707752 Closed in the default model.

17. MAR03771, EC 2.3.1.13
   CoA + H+ + isovalerylglycine ⇌ glycine + isovaleryl-CoA  (mitochondria)
   Genes: GLYAT or GLYATL2 or GLYATL1
   Evidence: PMID 3707752

18. MAR03782, EC 2.3.1.13
   2-methylbutyryl-CoA + glycine → 2-methylbutyrylglycine + CoA + H+  (mitochondria)
   Genes: GLYAT or GLYATL2 or GLYATL1
   Evidence: PMID 3707752 Closed in the default model.

19. MAR03847, EC 2.3.1.29
   CoA + L-2-amino-3-oxobutanoic acid ⇌ acetyl-CoA + glycine  (mitochondria)
   Genes: GCAT

20. Acetylation of Glycine (MAR10357)
   acetyl-CoA + glycine → CoA + H+ + Acetyl-Glycine  (mitochondria)
   Evidence: PMID 24816252

21. Acetylation of Threonine (MAR10403)
   acetyl-CoA + threonine → CoA + H+ + Acetyl-Threonine  (mitochondria)
   Evidence: PMID 24816252 Closed in the default model.

22. Acetylation of Homoserine (MAR10444)
   acetyl-CoA + homoserine → CoA + H+ + Acetylhomoserine  (mitochondria)
   Evidence: PMID 24816252 Closed in the default model.

23. MAR04742, EC 2.3.1.37
   glycine + H+ + succinyl-CoA → 5-aminolevulinate + CO2 + CoA  (mitochondria)
   Genes: ALAS1 or ALAS2 or CPNE7
   Evidence: PMID 7592562

24. MAR04792, EC 2.1.2.1
   5,10-methylene-THF + glycine + H2O ⇌ serine + THF  (mitochondria)
   Genes: SHMT2
   Evidence: PMID 10762066, 6821365, 8505317

25. MAR08434, EC 1.8.1.4, 2.1.2.10
   S-aminomethyldihydrolipoamide + THF → 5,10-methylene-THF + dihydrolipoamide + H+ + NH3  (mitochondria)
   Genes: DLD and GCSH and AMT and GLDC

26. MAR06409, EC 1.8.1.4, 2.1.2.10
   H+ + lipoamide + NADH ⇌ dihydrolipoamide + NAD+  (mitochondria)
   Genes: DLD and GCSH and AMT and GLDC
   Evidence: PMID 2643922

27. MAR08436, EC 1.8.1.4, 2.1.2.10
   S-aminomethyldihydrolipoylprotein + THF → 5,10-methylene-THF + dihydrolipoylprotein + H+ + NH3  (mitochondria)
   Genes: DLD and GCSH and AMT and GLDC

28. MAR08437, EC 1.8.1.4, 2.1.2.10
   H+ + lipoylprotein + NADH ⇌ dihydrolipoylprotein + NAD+  (mitochondria)
   Genes: DLD and GCSH and AMT and GLDC

29. MAR08433, EC 1.8.1.4, 2.1.2.10
   glycine + H+ + lipoamide → CO2 + S-aminomethyldihydrolipoamide  (mitochondria)
   Genes: DLD and GCSH and AMT and GLDC

30. MAR08435, EC 1.4.4.2
   glycine + H+ + lipoylprotein → CO2 + S-aminomethyldihydrolipoylprotein  (mitochondria)
   Genes: DLD and GCSH and AMT and GLDC

31. Formation of Propionyl-Glycine (MAR11502), EC 2.3.1.13
   glycine + propanoyl-CoA → CoA + H+ + Propionyl-Glycine  (mitochondria)
   Genes: GLYAT Closed in the default model.

32. Formation of Tiglylglycine (MAR11509), EC 2.3.1.13
   glycine + tiglyl-CoA → CoA + H+ + Tiglyl Glycine  (mitochondria)
   Genes: GLYAT Closed in the default model.

33. MAR03770, EC 1.3.8.5
   3-methylcrotonyl-CoA + FADH2 ⇌ FAD + isovaleryl-CoA  (mitochondria)
   Genes: ACADSB

34. MAR03752, EC 1.3.8.5
   FADH2 + methacrylyl-CoA ⇌ FAD + isobutyryl-CoA  (mitochondria)
   Genes: ACADSB

35. MAR03772, EC 2.3.1.13
   3-methylcrotonoylglycine + CoA + H+ → 3-methylcrotonyl-CoA + glycine  (mitochondria)
   Genes: GLYAT or GLYATL2 or GLYATL1
   Evidence: PMID 657530, 11406611 Closed in the default model.

36. MAR03784, EC 1.3.8.5
   2-methylbutyryl-CoA + FAD ⇌ FADH2 + tiglyl-CoA  (mitochondria)
   Genes: ACADSB

37. MAR03849, EC 1.5.3.1, 1.5.99.1
   H2O + O2 + sarcosine → formaldehyde + glycine + H2O2  (peroxisome)
   Genes: SARDH or PIPOX Closed in the default model.

38. MAR04789, EC 1.4.3.3
   glycine + H2O + O2 → glyoxalate + H+ + H2O2 + NH3  (peroxisome)
   Genes: DAO Closed in the default model.

39. MAR04791, EC 2.6.1.44
   alanine + glyoxalate → glycine + pyruvate  (peroxisome)
   Genes: AGXT Closed in the default model.

40. MAR04467, EC 2.6.1.51
   pyruvate + serine → alanine + hydroxypyruvate  (peroxisome)
   Genes: AGXT Closed in the default model.

41. MAR03852, EC 1.4.3.21
   aminoacetone + H2O + O2 → H+ + H2O2 + methylglyoxal + NH3  (cytosol)
   Genes: AOC3 Closed in the default model.

42. MAR03856, EC 1.1.1.79, 1.1.1.81
   H+ + methylglyoxal + NADH → D-lactaldehyde + NAD+  (cytosol)
   Genes: GRHPR

43. MAR03860
   H+ + L-2-amino-3-oxobutanoic acid → aminoacetone + CO2  (mitochondria)

44. MAR03939, EC 2.3.1.37
   2-amino-3-oxoadipate + CoA → glycine + succinyl-CoA  (mitochondria)
   Genes: ALAS1 or ALAS2 or CPNE7
   Evidence: PMID 7592562 Closed in the default model.

45. MAR04199, EC 3.5.1.14
   H2O + N-acetyl-L-alanine → acetate + alanine  (cytosol)
   Genes: ABHD14A-ACY1 or ACY1
   Evidence: PMID 9518469 Closed in the default model.

46. MAR04584, EC 2.7.3.2
   ATP + creatine ⇌ ADP + creatine-phosphate + H+  (cytosol)
   Genes: CKM or CKMT2 or CKB or CKMT1A or CKMT1B

47. MAR04696, EC 1.1.99.1
   choline + NAD+ → betaine_aldehyde + H+ + NADH  (cytosol)
   Genes: CHDH

48. MAR04697, EC 1.2.1.8
   betaine_aldehyde + H2O + NAD+ → betaine + 2 H+ + NADH  (cytosol)
   Genes: ALDH7A1
   Evidence: PMID 10505788, 7646513 Closed in the default model.

49. MAR04699, EC 2.1.1.5
   betaine + homocysteine → dimethylglycine + methionine  (cytosol)
   Genes: BHMT2 or BHMT Closed in the default model.

50. MAR04698, EC 1.2.1.8
   betaine_aldehyde + H2O + NADP+ → betaine + 2 H+ + NADPH  (cytosol)
   Genes: ALDH7A1
   Evidence: PMID 10505788, 7646513

51. MAR04788, EC 2.6.1.44
   alanine + glyoxalate → glycine + pyruvate  (mitochondria)
   Genes: AGXT2 or AGXT

52. MAR08439, EC 1.5.8.4
   dimethylglycine + FAD + H2O → FADH2 + formaldehyde + sarcosine  (mitochondria)
   Genes: DMGDH Closed in the default model.

53. MAR08441, EC 1.1.99.1
   choline + FAD → betaine_aldehyde + FADH2  (mitochondria)
   Genes: CHDH Closed in the default model.

54. MAR08440, EC 1.2.1.8
   betaine_aldehyde + H2O + NAD+ → betaine + 2 H+ + NADH  (mitochondria)
   Genes: ALDH7A1 Closed in the default model.

55. MAR09718, EC 2.7.1.39
   ATP + homoserine → ADP + H+ + O-phospho-L-homoserine  (cytosol)

56. MAR09486, EC 4.2.3.1
   H2O + O-phospho-L-homoserine → Pi + threonine  (cytosol)
   Genes: THNSL1

57. MAR04284
   threonine → acetaldehyde + glycine  (cytosol) Closed in the default model.

58. MAR04348, EC 4.3.1.19
   threonine → 2-oxobutyrate + H+ + NH3  (cytosol)
   Genes: SDS or SDSL Closed in the default model.

59. MAR08442, EC 1.2.7.2
   2-oxobutyrate + CoA + NAD+ → CO2 + NADH + propanoyl-CoA  (cytosol) Closed in the default model.

60. MAR05392, EC 6.3.2.17
   6 ATP + 6 glutamate + THF → 6 ADP + 6 H+ + 6 Pi + THF-hexaglutamate  (cytosol)
   Genes: FPGS
   Evidence: PMID 16859665, 2645826, 2695555, 7027025, 7142207

61. MAR05393, EC 3.4.19.9
   6 H2O + THF-hexaglutamate → 6 glutamate + THF  (cytosol)
   Genes: GGH
   Evidence: PMID 12909365, 16859665

62. MAR07702, EC 1.1.1.79, 1.1.1.81
   glyoxalate + H+ + NADPH ⇌ glycolate + NADP+  (cytosol)
   Genes: GRHPR

63. MAR07703, EC 1.1.3.15
   glycolate + O2 → glyoxalate + H2O2  (cytosol)
   Genes: HAO1 or HAO2 Closed in the default model.

Genes: GLYCTK, GLYAT, GLYATL2, GLYATL1, ACADSB, PHGDH, UBAC2, PSAT1, VPS29, PSPH, SHMT1, GCAT, SARDH, PIPOX, AOC3, GRHPR, SDS, SDSL, SRR, GNMT, ALAS1, ALAS2, CPNE7, AGXT, ABHD14A-ACY1, ACY1, GATM, CKM, CKMT2, CKB, CKMT1A, CKMT1B, CHDH, ALDH7A1, BHMT2, BHMT, PDPR, DMGDH, AGXT2, DAO, SHMT2, FPGS, GGH, DLD, GCSH, AMT, GLDC, HAO1, HAO2, THNSL1